AGORA2 Acinetobacter baumannii Ab33333: Aminosugar metabolism
Organism: Acinetobacter baumannii Ab33333
7 reactions and 8 genes.

1. Glutamine-Fructose-6-Phosphate Transaminase (GF6PTA), EC 2.6.1.16
   D-Fructose 6-phosphate + L-glutamine → D-Glucosamine 6-phosphate + L-glutamate  (cytosol)
   Genes: 1168590.3.119.peg

2. UDP-N-Acetylglucosamine Diphosphorylase (UAGDP), EC 2.7.7.23
   N-Acetyl-D-glucosamine 1-phosphate + H+ + UTP → Diphosphate + UDP-N-acetyl-alpha-D-glucosamine(2-)  (cytosol)
   Genes: 1168590.3.120_5_4.peg or 1168590.3.127_5_4.peg

3. UDP-N-acetylglucosamine 2-epimerase (UAG2E), EC 5.1.3.14
   UDP-N-acetyl-alpha-D-glucosamine(2-) ⇌ UDP-N-acetyl-D-mannosamine  (cytosol)
   Genes: W9K_RS08805

4. UDP-N-acetyl-D-glucosamine 2-epimerase (Hydrolysis) (UAG2EMA), EC 3.2.1.183, 5.1.3.14, 5.1.3.7
   H2O + UDP-N-acetyl-alpha-D-glucosamine(2-) ⇌ N-acetyl-D-mannosamine + H+ + UDP  (cytosol)
   Genes: W9K_RS08805

5. UDP-N-Acetylglucosamine 4-Epimerase (UAG4E), EC 5.1.3.7
   UDP-N-acetyl-alpha-D-glucosamine(2-) ⇌ UDP-N-acetyl-D-galactosamine(2-)  (cytosol)
   Genes: W9K_RS21480 or W9K_RS11530

6. UDP-N-acetylglucosamine acyltransferase (UAGAAT), EC 2.3.1.129
   (R)-3-Hydroxytetradecanoyl-[acyl-carrier protein] + UDP-N-acetyl-alpha-D-glucosamine(2-) ⇌ acyl carrier protein + UDP-3-O-(3-hydroxytetradecanoyl)-N-acetylglucosamine  (cytosol)
   Genes: W9K_RS11650

7. UDP-N-acetylglucosamine 1-carboxyvinyltransferase (EC 2.5.1.7) (UAGCVT_r)
   Phosphoenolpyruvate + UDP-N-acetyl-alpha-D-glucosamine(2-) ⇌ phosphate + UDP-N-acetyl-3-O-(1-carboxyvinyl)-D-glucosamine  (cytosol)
   Genes: W9K_RS18875